Alanine and Aspartate Metabolism in Bacteroides fragilis 638R
Subsystem of Bacteroides fragilis 638R (maitevs/proyecto_redes), a genome-scale metabolic model of Bacteroides fragilis 638R. It holds 9 reactions and 15 genes.
The model file names no subsystems; reactions are grouped by the subsystem or pathway that their identifiers have in BiGG, VMH, KEGG or MetaCyc, so a group may be only a fragment of its pathway.

reaction | equation | compartment | EC | gene rule | PMID
ALATA_L: L-Alanine Transaminase | 2-Oxoglutarate + L-alanine <=> L-glutamate + Pyruvate | cytosol | 2.6.1.2 | 817_1_2656_peg | -
ASPTA: Aspartate Transaminase | 2-Oxoglutarate + L-aspartate <=> L-glutamate + Oxaloacetate | cytosol | 2.6.1.1 | 862962_26_peg_1611 or 862962_26_peg_4470 or 862962_26_peg_609 | -
ALAR: Alanine Racemase | L-alanine <=> D-alanine | cytosol | 5.1.1.1 | 817_1_559_peg | -
ALAALA: D-alanine--D-alanine ligase (EC 6.3.2.4) | 2 D-alanine + ATP-energy => ADP + D-Alanyl-D-alanine + Proton + Hydrogenphosphate | cytosol | - | 862962_26_peg_515 | -
ASNS1: Asparagine Synthase (Glutamine-Hydrolysing) | L-aspartate + ATP-energy + L-glutamine + Water => AMP + L-asparagine + L-glutamate + Proton + Diphosphate | cytosol | 6.3.5.4 | 862962_26_peg_2731 | -
r0127: L-Asparagine Amidohydrolase / Cyanoamino Acid Metabolism / Nitrogen Metabolism Ec:3.5.1.1 Ec:3.5.1.38 | L-asparagine + Water => L-aspartate + Ammonium | cytosol | - | 862962_26_peg_2763 or 862962_26_peg_4254 or 862962_26_peg_622 | -
ASNS2: Asparagine synthetase | L-aspartate + ATP-energy + Ammonium => AMP + L-asparagine + Proton + Diphosphate | cytosol | 6.3.1.1, 6.3.5.4 | 862962_26_peg_3828 | -
ASPT: L-aspartase | L-aspartate => Fumarate + Ammonium | cytosol | 4.3.1.1 | 862962_26_peg_2984 or 862962_26_peg_588 or 862962_26_peg_623 | -
ASPO1: L-aspartate oxidase | L-aspartate + Water + O2 => Hydrogen peroxide + Ammonium + Oxaloacetate | cytosol | 1.4.3.16, 1.4.3.2 | 862962_26_peg_21 | -

Genes: 817_1_2656_peg, 862962_26_peg_2731, 862962_26_peg_3828, 862962_26_peg_515, 817_1_559_peg, 862962_26_peg_2984, 862962_26_peg_588, 862962_26_peg_623, 862962_26_peg_1611, 862962_26_peg_4470, 862962_26_peg_609, 862962_26_peg_2763, 862962_26_peg_4254, 862962_26_peg_622, 862962_26_peg_21